# Cardiolipin Biosynthesis CL(18:1(9Z)/18:2(9Z,12Z)/22:5(4Z,7Z,10Z,13Z,16Z)/18:1(9Z)) (SMP0079315, PW080331)

Organism: Bos taurus
Category: Metabolic

## Description
Cardiolipin (CL) is an important component of the inner mitochondrial membrane where it constitutes about 20% of the total lipid composition. It is essential for the optimal function of numerous enzymes that are involved in mitochondrial energy metabolism. (Wikipedia) Cardiolipin biosynthesis occurs mainly in the mitochondria, but there also exists an alternative synthesis route for CDP-diacylglycerol that takes place in the endoplasmic reticulum. This second route may supplement this pathway. All membrane-localized enzymes are coloured dark green in the image. First, dihydroxyacetone phosphate (or glycerone phosphate) from glycolysis is used by the cytosolic enzyme glycerol-3-phosphate dehydrogenase [NAD(+)] to synthesize sn-glycerol 3-phosphate. Second, the mitochondrial outer membrane enzyme glycerol-3-phosphate acyltransferase esterifies an acyl-group to the sn-1 position of sn-glycerol 3-phosphate to form 1-acyl-sn-glycerol 3-phosphate (lysophosphatidic acid or LPA). Third, the enzyme 1-acyl-sn-glycerol-3-phosphate acyltransferase converts LPA into phosphatidic acid (PA or 1,2-diacyl-sn-glycerol 3-phosphate) by esterifying an acyl-group to the sn-2 position of the glycerol backbone. PA is then transferred to the inner mitochondrial membrane to continue cardiolipin synthesis. Fourth, magnesium-dependent phosphatidate cytidylyltransferase catalyzes the conversion of PA into CDP-diacylglycerol. Fifth, CDP-diacylglycerol--glycerol-3-phosphate 3-phosphatidyltransferase synthesizes phosphatidylglycerophosphate (PGP). Sixth, phosphatidylglycerophosphatase and protein-tyrosine phosphatase dephosphorylates PGP to form phosphatidylglycerol (PG). Last, cardiolipin synthase catalyzes the synthesis of cardiolipin by transferring a phosphatidyl group from a second CDP-diacylglycerol to PG. It requires a divalent metal cation cofactor.

## Proteins
Glycerol-3-phosphate dehydrogenase [NAD(+)], cytoplasmic (GPD1, Q5EA88); Phosphatidate cytidylyltransferase 2 (CDS2, A0JNC1); Dihydroxyacetone phosphate acyltransferase (GNPAT, A4IF87); CDP-diacylglycerol--glycerol-3-phosphate 3-phosphatidyltransferase, mitochondrial (PGS1, Q2KJ28); CRLS1 protein (CRLS1, A5PJS7); Protein tyrosine phosphatase, mitochondrial 1 (PTPMT1, Q2NKZ7); 1-acyl-sn-glycerol-3-phosphate acyltransferase delta (AGPAT4, Q5E9R2)

## Metabolites
CDP-DG(18:1(9Z)/18:2(9Z,12Z)); CDP-DG(22:5(4Z,7Z,10Z,13Z,16Z)/18:1(9Z)); CL(18:1(9Z)/18:2(9Z,12Z)/22:5(4Z,7Z,10Z,13Z,16Z)/18:1(9Z)); Coenzyme A; Cytidine monophosphate; Cytidine triphosphate; Dihydroxyacetone phosphate; Glycerol 3-phosphate; Hydrogen Ion; LPA(18:1(9Z)/0:0); Linoleoyl-CoA; NAD; NADH; Oleoyl-CoA; PA(18:1(9Z)/18:2(9Z,12Z)); PG(18:1(9Z)/18:2(9Z,12Z)); PGP(18:1(9Z)/18:2(9Z,12Z)); Phosphate; Pyrophosphate; Water

## Steps
1. NADH + Dihydroxyacetone phosphate + Hydrogen Ion => NAD + Glycerol 3-phosphate; catalyst: Glycerol-3-phosphate dehydrogenase [NAD(+)], cytoplasmic (GPD1)
2. Oleoyl-CoA + Glycerol 3-phosphate => Coenzyme A + LPA(18:1(9Z)/0:0); catalyst: Dihydroxyacetone phosphate acyltransferase (GNPAT)
3. Linoleoyl-CoA + LPA(18:1(9Z)/0:0) => Coenzyme A + PA(18:1(9Z)/18:2(9Z,12Z)); catalyst: 1-acyl-sn-glycerol-3-phosphate acyltransferase delta (AGPAT4)
4. Transport: PA(18:1(9Z)/18:2(9Z,12Z)) [Mitochondrial Outer Membrane] => PA(18:1(9Z)/18:2(9Z,12Z)) [Mitochondrial Inner Membrane]
5. Cytidine triphosphate + PA(18:1(9Z)/18:2(9Z,12Z)) => CDP-DG(18:1(9Z)/18:2(9Z,12Z)) + Pyrophosphate; catalyst: Phosphatidate cytidylyltransferase 2 (CDS2); EC 2.7.7.41
6. CDP-DG(18:1(9Z)/18:2(9Z,12Z)) + Glycerol 3-phosphate => Cytidine monophosphate + PGP(18:1(9Z)/18:2(9Z,12Z)); catalyst: CDP-diacylglycerol--glycerol-3-phosphate 3-phosphatidyltransferase, mitochondrial (PGS1); EC 2.7.8.5
7. Water + PGP(18:1(9Z)/18:2(9Z,12Z)) => PG(18:1(9Z)/18:2(9Z,12Z)) + Phosphate; catalyst: Protein tyrosine phosphatase, mitochondrial 1 (PTPMT1)
8. PG(18:1(9Z)/18:2(9Z,12Z)) + CDP-DG(22:5(4Z,7Z,10Z,13Z,16Z)/18:1(9Z)) => Cytidine monophosphate + CL(18:1(9Z)/18:2(9Z,12Z)/22:5(4Z,7Z,10Z,13Z,16Z)/18:1(9Z)); catalyst: CRLS1 protein (CRLS1)

## Linked pathways
Glycolysis via Dihydroxyacetone phosphate